AGORA2 Staphylococcus epidermidis VCU071, a genome-scale metabolic model of Staphylococcus epidermidis VCU071: subsystems with one or two reactions

Polycyclic aromatic hydrocarbon degradation
1. Salicylate hydroxylase (EC 1.14.13.1) (1H2NPTH)
   1-Hydroxy-2-naphthoate + 2 H+ + NADH + O2 → 1,2-Naphthalenediol + CO2 + H2O + NAD+  (cytosol)
   Genes: SEVCU071_RS03485
2. salicylate,NADH:oxygen oxidoreductase (1-hydroxylating, decarboxylating) (SALCACD), EC 1.14.13.1
   H+ + NADH + O2 + Salicylic acid, o-Hydroxybenzoic acid → Catechol + CO2 + H2O + NAD+  (cytosol)
   Genes: SEVCU071_RS03485

Benzoate degradation
1. 4-oxalocrotonate tautomerase (2HMCOXT), EC 5.3.2.6
   2-Hydroxymuconate ⇌ 4-Oxalocrotonate  (cytosol)
   Genes: SEVCU071_RS08500
2. 4-carboxymuconolactone decarboxylase (CMLDC), EC 4.1.1.44
   2-Carboxy-2,5-dihydro-5-oxofuran-2-acetate + H+ → 5-Oxo-4,5-dihydrofuran-2-acetate + CO2  (cytosol)
   Genes: WP_002473640.1

Zeatin biosynthesis
1. 2-Isopentenyl-diphosphate:ATP delta2-isopentenyltransferase (2IPDPIPT)
   ATP + Dimethylallyl diphosphate + H+ ⇌ Isopentenyladenosine-5-triphosphate + Diphosphate  (cytosol)
   Genes: WP_002498816.1 or SEVCU071_RS10840
2. 2-Isopentenyl-diphosphate:ADP delta2-isopentenyltransferase (IPDPIPT)
   ADP + Dimethylallyl diphosphate + H+ ⇌ Isopnetenyladenosine-5-diphosphate + Diphosphate  (cytosol)
   Genes: SEVCU071_RS10840 or WP_002498816.1

D-Arginine and D-ornithine metabolism
1. D-Arginine:2-oxoglutarate aminotransferase (2OGAT)
   2-Oxocarboxylate + D-arginine ⇌ 5-Guanidino-2-oxopentanoate + D-Amino acid + H+  (cytosol)
   Genes: dat
2. D-Ornithine:2-oxoglutarate aminotransferase (OGAT)
   2-Oxocarboxylate + D-ornithinium(1+) ⇌ 5-amino-2-oxopentanoic acid + D-Amino acid + H+  (cytosol)
   Genes: dat

Toluene degradation
1. (3S)-3-Hydroxyacyl-CoA:NAD+ oxidoreductase (3HACOAOR)
   (Hydroxymethylphenyl)succinyl-CoA + NAD+ ⇌ Benzoylsuccinyl-CoA + H+ + NADH  (cytosol)
   Genes: SEVCU071_RS02730 or SEVCU071_RS09505 or WP_002474470.1
2. 4-Carboxymethyl-4-methylbut-2-en-1,4-olide methylmutase (CMMBMM)
   4-Methylmuconolactone ⇌ 3-Methylmuconolactone  (cytosol)
   Genes: WP_001831735.1

Aminobenzoate degradation
1. 4-Nitrophenyl phosphate phosphohydrolase (4NTPPH2), EC 3.1.3.1, 3.1.3.2, 3.1.3.41
   4-nitrophenyl phosphate(2-) + H2O → H+ + phosphate + 4-Hydroxynitrobenzene, p-Nitrophenol  (cytosol)
   Genes: EQW00_RS01715 or SEVCU071_RS05575 or WP_002474855.1
2. Acylamide aminohydrolase (BZAMAH), EC 3.5.1.4
   Benzamide + H2O → benzoate + Ammonium  (cytosol)
   Genes: SEVCU071_RS04590

Methane metabolism
1. D-arabino-3-Hexulose 6-phosphate formaldehyde-lyase (AB6P3HXLL), EC 4.1.2.43
   formaldehyde + D-ribulose 5-phosphate(2-) ⇌ D-arabino-6-Phospho-hex-3-ulose  (cytosol)
   Genes: SEVCU071_RS04805
2. 6-phospho-3-hexuloisomerase (6P3HXI), EC 5.3.1.27
   D-arabino-6-Phospho-hex-3-ulose ⇌ D-Fructose 6-phosphate  (cytosol)
   Genes: SEVCU071_RS04800

Plant polysaccharide degradation
1. UDP-apiose:apigenin 7-O-beta-D-glucoside 2-O-beta-D-apiofuranosyltransferase (ABGAFT)
   Apigenin 7-O-beta-D-glucoside + UDP-apiose ⇌ Apigenin 7-O-[beta-D-apiosyl-(1->2)-beta-D-glucoside] + H+ + UDP  (cytosol)
   Genes: SEVCU071_RS00695
2. sucrose hydrolyzing enzyme (SUCR), EC 3.2.1.26
   H2O + Sucrose → D-Fructose + D-glucose  (cytosol)
   Genes: WP_002473666.1

N-glycan degradation
1. CMP-N-acetylneuraminate:alpha-N-acetylneuraminyl-2,3-beta-D-galactoside alpha-2,8-N-acetylneuraminyltransferase (ANANBGANANT)
   CMP-N-acetyl-beta-neuraminate(2-) + alpha-N-acetylneuraminosyl-(2->3)-beta-D-galactosyl-(1->4)-beta-D-glucosylceramide(1-) ⇌ CMP + GD3 + H+  (cytosol)
   Genes: SEVCU071_RS07765
2. CMP-N-acetylneuraminate:alpha-N-acetylneuraminyl-2,3-beta-D-galactoside alpha-2,8-N-acetylneuraminyltransferase (ANANGAANT)
   alpha-N-Acetylneuraminyl-2,3-beta-D-galactosyl-R + CMP-N-acetyl-beta-neuraminate(2-) ⇌ alpha-N-Acetylneuraminyl-2,8-alpha-N-acetylneuraminyl-2,3-beta-D- galactosyl-R + CMP + H+  (cytosol)
   Genes: SEVCU071_RS07765

Indole alkaloid biosynthesis
1. 17-O-acetylnorajmaline:NADP+ oxidoreductase (ANOR)
   17-O-Acetylnorajmaline + NADP+ ⇌ 1,2-Dihydrovomilenine + 2 H+ + NADPH  (cytosol)
   Genes: WP_002474047.1

Atrazine degradation
1. biuret amidohydrolase (BUAMDH)
   Biuret + H2O ⇌ Allophanate + Ammonium  (cytosol)
   Genes: WP_002474567.1 or SEVCU071_RS10280 or SEVCU071_RS02035
2. Biuret amidohydrolase (BURTADH)
   Biuret + H2O + H+ ⇌ CO2 + Ammonium + Urea  (cytosol)
   Genes: SEVCU071_RS02035 or SEVCU071_RS10280 or WP_002474567.1

C5-branched dibasic acid metabolism
1. (3S)-citryl-CoA oxaloacetate-lyase (acetyl-CoA-forming) (CCOAOAAL)
   (3S)-Citryl-CoA ⇌ Acetyl-CoA + H+ + Oxaloacetate  (cytosol)
   Genes: SEVCU071_RS00750 or WP_002474735.1
2. methyloxaloacetate carboxy-lyase (2-oxobutanoate-forming) (MOACL)
   2-Oxobutanoate + CO2 ⇌ H+ + Methyloxaloacetate  (cytosol)
   Genes: SEVCU071_RS02935 or WP_002474355.1

Oxidative phosphorylation
1. Cytochrome Cbb3 oxidase (Ubiquinol) (CCOuq), EC 1.10.3.10
   4 H+ [cytosol] + 0.5 O2 [cytosol] + Ubiquinol-8 [cytosol] → H2O [cytosol] + 4 H+ [extracellular space] + Ubiquinone-8 [cytosol]
   Genes: 904325.3.1858_10.peg or 904325.3.1859_9.peg or 904325.3.1860_11.peg or 904325.3.1861_12.peg
2. Inorganic Diphosphatase (PPA), EC 3.6.1.1
   H2O + Diphosphate → H+ + 2 phosphate  (cytosol)
   Genes: SEVCU071_RS04700 or WP_002474182.1

Steroid metabolism
1. 3alpha,7alpha,24-trihydroxy-5beta-cholestanoyl-CoA oxidoreductase (NAD) (CE5166OR)
   25(S)-trihydroxycoprostanoyl-CoA + NAD+ ⇌ 3a,7a-Dihydroxy-5b-24-oxocholestanoyl-CoA + H+ + NADH  (cytosol)
   Genes: WP_002474470.1 or SEVCU071_RS02730 or SEVCU071_RS09505

Nicotine degradation
1. 2,3-Dimethylmalate pyruvate-lyase (DMMPL)
   2,3-Dimethylmalate ⇌ Propionate + Pyruvate  (cytosol)
   Genes: menB

tRNA Charging
1. glutamyl-tRNA reductase (GLUTRR), EC 1.2.1.70
   L-Glutamyl-tRNA(Glu) + H+ + NADPH → L-Glutamate 1-semialdehyde + NADP+ + tRNA (Glu)  (cytosol)
   Genes: WP_002474768.1 or SEVCU071_RS00570
2. Glutamyl-tRNA synthetase (GLUTRS), EC 6.1.1.17
   ATP + L-glutamate + tRNA (Glu) → AMP + L-Glutamyl-tRNA(Glu) + Diphosphate  (cytosol)
   Genes: SEVCU071_RS04350

Geraniol degradation
1. geranial:NAD+ oxidoreductase (GRNLOR)
   H2O + NAD+ + trans-Citral ⇌ Geranic acid + 2 H+ + NADH  (cytosol)
   Genes: SEVCU071_RS08355 or WP_002473708.1
2. 3-hydroxy-5-methylhex-4-enoyl-CoA:NAD+ oxidoreductase (HMHOR)
   3-Hydroxy-5-methylhex-4-enoyl-CoA + NAD+ ⇌ 5-Methyl-3-oxo-4-hexenoyl-CoA + H+ + NADH  (cytosol)
   Genes: SEVCU071_RS02730 or SEVCU071_RS09505 or WP_002474470.1

Arachidonic acid metabolism
1. Glutathione Peroxidase (HMR_0960), EC 1.11.1.9
   5(S)-HPETE(1-) + 2 Reduced glutathione → 5(S)-HETE + Oxidized glutathione + H2O  (cytosol)
   Genes: WP_002473601.1

Ubiquinone synthesis
1. S-Adenosyl-L-Methionine:Protein-C-Terminal-S-Farnesyl-L-Cysteine O-Methyltransferase (HMR_7168), EC 2.1.1.100
   Protein C-Terminal S-Farnesyl-L-Cysteine + S-Adenosyl-L-methionine → Protein C-Terminal S-Farnesyl-L-Cysteine Methyl Ester + S-Adenosyl-L-homocysteine + H+  (cytosol)
   Genes: EQW00_RS06195

Biosynthesis of siderophore group nonribosomal peptides
1. isochorismatase (ICHORT), EC 3.3.2.1
   H2O + Isochorismate → 2,3-Dihydro-2,3-dihydroxybenzoate + Pyruvate  (cytosol)
   Genes: WP_002474156.1

Lipopolysaccharide biosynthesis
1. 3-deoxy-manno-octulosonate cytidylyltransferase (KDOCT2), EC 2.7.7.38
   CTP + 3-Deoxy-D-manno-2-octulosonate → CMP-3-deoxy-D-manno-octulosonate + Diphosphate  (cytosol)
   Genes: SEVCU071_RS06825 or EQW00_RS07940

Taurine and hypotaurine metabolism
1. 3-Sulfoalanine Carboxy-Lyase (LCYSTCBOXL), EC 4.1.1.15, 4.1.1.29
   L-cysteate(1-) + H+ → CO2 + Taurine  (cytosol)
   Genes: SEVCU071_RS10680
2. L-arginine:taurine amidinotransferase (TAUAT)
   L-arginine + Taurine ⇌ Ornithine + Taurocyamine  (cytosol)
   Genes: WP_002474668.1 or SEVCU071_RS01060

Histone phosphorylation
1. [Protein]-L-serine epimerase (LSERE)
   Protein serine ⇌ [Protein]-D-serine  (cytosol)
   Genes: WP_002473281.1 or SEVCU071_RS10515

Limonene and pinene degradation
1. cis-2-Methyl-5-isopropylhexa-2,5-dienal dehydrogenase (MIPHDDH)
   cis-2-Methyl-5-isopropylhexa-2,5-dienal + H2O + NAD+ ⇌ cis-2-Methyl-5-isopropylhexa-2,5-dienoic acid + 2 H+ + NADH  (cytosol)
   Genes: SEVCU071_RS08355 or WP_002473708.1
2. trans-2-Methyl-5-isopropylhexa-2,5-dienal dehydrogenase (TMIPHDH)
   H2O + NAD+ + trans-2-Methyl-5-isopropylhexa-2,5-dienal ⇌ 2 H+ + NADH + trans-2-Methyl-5-isopropylhexa-2,5-dienoic acid  (cytosol)
   Genes: SEVCU071_RS08355 or WP_002473708.1

Nitrogen metabolism
1. nitric oxide dioxygenase (NODOx), EC 1.14.12.17
   NADH + 2 Nitric oxide + 2 O2 → H+ + NAD+ + 2 Nitrate  (cytosol)
   Genes: 904325.3.1622_87.peg
2. nitric oxide dioxygenase (NODOy), EC 1.14.12.17
   NADPH + 2 Nitric oxide + 2 O2 → H+ + NADP+ + 2 Nitrate  (cytosol)
   Genes: 904325.3.1622_87.peg

Cyanoamino acid metabolism
1. (Z)-phenylacetaldehyde-oxime hydro-lyase (PACALDOHL)
   (Z)-Phenylacetaldehyde oxime ⇌ Benzyl cyanide + H2O  (cytosol)
   Genes: WP_002474076.1 or WP_002474602.1 or SEVCU071_RS01750 or WP_002473548.1

Lipoate metabolism
1. RE1944 (RE1944C), EC 2.3.1.65
   ATP + Lipoate ⇌ lipoyl-AMP(1-) + Diphosphate  (cytosol)
   Genes: SEVCU071_RS06685

Isoquinoline alkaloid biosynthesis
1. (R)-reticuline:NADP+ oxidoreductase (RTCLNOR)
   1,2-Dehydroreticulinium + NADPH ⇌ NADP+ + (R)-Reticuline  (cytosol)
   Genes: WP_002473212.1
2. S-Adenosyl-L-methionine:unsaturated-phospholipid methyltransferase (SALMMT)
   S-Adenosyl-L-methionine + Phospholipid olefinic fatty acid ⇌ S-Adenosyl-L-homocysteine + H+ + Phospholipid methylene fatty acid  (cytosol)
   Genes: SEVCU071_RS07965 or EQW00_RS06880

Others
1. triphosphoribosyl-dephospho-CoA synthase (TPRDPCOAS)
   ATP + Dephospho-CoA + H+ ⇌ Adenine + 2-(5-triphosphoribosyl)-3-dephospho-CoA  (cytosol)
   Genes: SEVCU071_RS01585 or SEVCU071_RS10365 or upp
2. Peptide-methionine thioredoxin-disulfide S-oxidoreductase (TRDOXOX)
   H2O + Peptide-L-methionine + Oxidized thioredoxin ⇌ Peptide-L-methionine (R)-S-oxide + Reduced thioredoxin  (cytosol)
   Genes: SEVCU071_RS08165

Bile acid synthesis
1. Alcohol Dehydrogenase Bile Acid Biosynthesis (r0739)
   NAD+ + 5beta-cholestane-3alpha,7alpha,26-triol ⇌ H+ + NADH + 3alpha,7alpha-dihydroxy-5beta-cholestan-26-al  (cytosol)
   Genes: WP_002474078.1 or WP_002474802.1 or SEVCU071_RS03000 or SEVCU071_RS11010